Purine metabolism - Chlamydia trachomatis L2b/795
KEGG pathway ctlb00230
Organism: Chlamydia trachomatis L2b/795 (Prokaryotes > Bacteria > Chlamydiota > Chlamydia)
Projected from a reference pathway through KEGG orthologs, so not all of it need apply to this organism.
Class: Metabolism > Nucleotide metabolism

Deoxyribonucleotide biosynthesis, ADP/GDP/CDP/UDP => dATP/dGTP/dCTP/dUTP (module M00053, complete in this genome)
Step 1: ADP => dADP. dADP + Thioredoxin disulfide + H2O <=> Thioredoxin + ADP (R02017, EC 1.17.4.1). Catalysed by ribonucleoside-diphosphate reductase alpha chain: L2B795_00880; ribonucleoside-diphosphate reductase beta chain: L2B795_00881.
Step 2: dADP <=> dATP. ATP + dADP <=> ADP + dATP (R01137, EC 2.7.4.6). Catalysed by nucleoside-diphosphate kinase: L2B795_00526.
Step 3: New starting compound: GDP => dGDP. dGDP + Thioredoxin disulfide + H2O <=> GDP + Thioredoxin (R02019, EC 1.17.4.1). Catalysed by ribonucleoside-diphosphate reductase alpha chain: L2B795_00880; ribonucleoside-diphosphate reductase beta chain: L2B795_00881.
Step 4: dGDP <=> dGTP. ATP + dGDP <=> ADP + dGTP (R01857, EC 2.7.4.6). Catalysed by nucleoside-diphosphate kinase: L2B795_00526.
Step 5: New starting compound: CDP => dCDP. dCDP + Thioredoxin disulfide + H2O <=> Thioredoxin + CDP (R02024, EC 1.17.4.1). Catalysed by ribonucleoside-diphosphate reductase alpha chain: L2B795_00880; ribonucleoside-diphosphate reductase beta chain: L2B795_00881.
Step 6: dCDP => dCTP. ATP + dCDP <=> ADP + dCTP (R02326, EC 2.7.4.6). Catalysed by nucleoside-diphosphate kinase: L2B795_00526.
Step 7: New starting compound: UDP => dUDP. dUDP + Thioredoxin disulfide + H2O <=> Thioredoxin + UDP (R02018, EC 1.17.4.1). Catalysed by ribonucleoside-diphosphate reductase alpha chain: L2B795_00880; ribonucleoside-diphosphate reductase beta chain: L2B795_00881.
Step 8: dUDP => dUTP. ATP + dUDP <=> ADP + dUTP (R02331, EC 2.7.4.6). Catalysed by nucleoside-diphosphate kinase: L2B795_00526.

Adenine ribonucleotide degradation, AMP => Urate (module M00958, partly present)
Step 1: AMP => IMP. Reaction R00181. No gene is listed for this step.
Step 2: IMP => Inosine. IMP + H2O <=> Inosine + Orthophosphate (R01126, EC 3.1.3.5). Catalysed by 5'/3'-nucleotidase: L2B795_00222.
Step 3: From the substrate of step 1: AMP => Adenosine. AMP + H2O <=> Adenosine + Orthophosphate (R00183, EC 3.1.3.5). Catalysed by 5'/3'-nucleotidase: L2B795_00222.
Step 4: Adenosine => Inosine. Adenosine + H2O <=> Inosine + Ammonia (R01560, EC 3.5.4.4). Catalysed by purine-nucleoside/S-methyl-5'-thioadenosine phosphorylase / adenosine deaminase: L2B795_00058.
Step 5: Inosine <=> Hypoxanthine. Inosine + Orthophosphate <=> Hypoxanthine + alpha-D-Ribose 1-phosphate (R01863, EC 2.4.2.1). Catalysed by purine-nucleoside/S-methyl-5'-thioadenosine phosphorylase / adenosine deaminase: L2B795_00058.
Step 6: Hypoxanthine => Xanthine. Reaction R01768 or R01769. No gene is listed for this step.
Step 7: Xanthine => Urate. Reaction R02103 or R02107. No gene is listed for this step.

Adenine ribonucleotide biosynthesis, IMP => ADP,ATP (module M00049, partly present)
Step 1: IMP => N6-(1,2-Dicarboxyethyl)-AMP. Reaction R01135. No gene is listed for this step.
Step 2: N6-(1,2-Dicarboxyethyl)-AMP => AMP. Reaction R01083. No gene is listed for this step.
Step 3: AMP <=> ADP. ATP + AMP <=> 2 ADP (R00127, EC 2.7.4.3). Catalysed by adenylate kinase: L2B795_00130.
Step 4: ADP <=> ATP. ATP + NDP <=> ADP + Nucleoside triphosphate (R00331, EC 2.7.4.6). Catalysed by nucleoside-diphosphate kinase: L2B795_00526.

Guanine ribonucleotide biosynthesis, IMP => GDP,GTP (module M00050, partly present)
Step 1: IMP => Xanthosine 5'-phosphate. Reaction R01130. No gene is listed for this step.
Step 2: Xanthosine 5'-phosphate => GMP. Reaction R01230 or R01231. No gene is listed for this step.
Step 3: GMP <=> GDP. ATP + GMP <=> ADP + GDP (R00332, EC 2.7.4.8). Catalysed by guanylate kinase: L2B795_00032.
Step 4: GDP <=> GTP. ATP + GDP <=> ADP + GTP (R00330, EC 2.7.4.6). Catalysed by nucleoside-diphosphate kinase: L2B795_00526.

Guanine ribonucleotide degradation, GMP => Urate (module M00959, partly present)
Step 1: GMP => Guanosine. GMP + H2O <=> Guanosine + Orthophosphate (R01227, EC 3.1.3.5). Catalysed by 5'/3'-nucleotidase: L2B795_00222.
Step 2: Guanosine <=> Guanine. Guanosine + Orthophosphate <=> Guanine + alpha-D-Ribose 1-phosphate (R02147, EC 2.4.2.1). Catalysed by purine-nucleoside/S-methyl-5'-thioadenosine phosphorylase / adenosine deaminase: L2B795_00058.
Step 3: Guanine => Xanthine. Reaction R01676. No gene is listed for this step.
Step 4: Xanthine => Urate. Reaction R02103 or R02107. No gene is listed for this step.

Further reactions
* AMP => Adenine. AMP + H2O <=> Adenine + D-Ribose 5-phosphate (R00182, EC 3.2.2.4). Catalysed by AMP nucleosidase: L2B795_00798.
* dAMP <=> dADP. ATP + dAMP <=> ADP + dADP (R01547, EC 2.7.4.3). Catalysed by adenylate kinase: L2B795_00130.
* dAMP <=> Deoxyadenosine. dAMP + H2O <=> Deoxyadenosine + Orthophosphate (R02088, EC 3.1.3.5). Catalysed by 5'/3'-nucleotidase: L2B795_00222.
* Adenosine <=> Adenine. Adenosine + Orthophosphate <=> Adenine + alpha-D-Ribose 1-phosphate (R01561, EC 2.4.2.1). Catalysed by purine-nucleoside/S-methyl-5'-thioadenosine phosphorylase / adenosine deaminase: L2B795_00058.
* Xanthosine 5'-phosphate => Xanthosine. Xanthosine 5'-phosphate + H2O <=> Xanthosine + Orthophosphate (R02719, EC 3.1.3.5). Catalysed by 5'/3'-nucleotidase: L2B795_00222.
* dGTP => dGMP. dGTP + H2O <=> dGMP + Diphosphate (R01855, EC 3.6.1.-). Catalysed by XTP/dITP diphosphohydrolase: L2B795_00636.
* dGMP <=> Deoxyguanosine. dGMP + H2O <=> Deoxyguanosine + Orthophosphate (R01968, EC 3.1.3.5). Catalysed by 5'/3'-nucleotidase: L2B795_00222.
* dGMP <=> dGDP. ATP + dGMP <=> ADP + dGDP (R02090, EC 2.7.4.8). Catalysed by guanylate kinase: L2B795_00032.
* dZMP => dZDP. dZMP + ATP <=> dZDP + ADP (R12852, EC 2.7.4.8). Catalysed by guanylate kinase: L2B795_00032.
* dZDP => dZTP. dZDP + ATP <=> dZTP + ADP (R12853, EC 2.7.4.6). Catalysed by nucleoside-diphosphate kinase: L2B795_00526.
* IDP <=> ITP. ATP + IDP <=> ADP + ITP (R00722, EC 2.7.4.6). Catalysed by nucleoside-diphosphate kinase: L2B795_00526.
* ITP => IMP. ITP + H2O <=> IMP + Diphosphate (R00720, EC 3.6.1.66). Catalysed by XTP/dITP diphosphohydrolase: L2B795_00636.
* XTP => Xanthosine 5'-phosphate. XTP + H2O <=> Xanthosine 5'-phosphate + Diphosphate (R02720, EC 3.6.1.66). Catalysed by XTP/dITP diphosphohydrolase: L2B795_00636.
* dIDP <=> dITP. ATP + dIDP <=> ADP + dITP (R03530, EC 2.7.4.6). Catalysed by nucleoside-diphosphate kinase: L2B795_00526.
* dITP => 2'-Deoxyinosine 5'-phosphate. dITP + H2O <=> 2'-Deoxyinosine 5'-phosphate + Diphosphate (R03531, EC 3.6.1.66). Catalysed by XTP/dITP diphosphohydrolase: L2B795_00636.
* 3'-AMP => Adenosine. 3'-AMP + H2O <=> Adenosine + Orthophosphate (R01562, EC 3.1.3.6). Catalysed by 5'/3'-nucleotidase: L2B795_00222.
* Guanosine 3'-phosphate => Guanosine. Guanosine 3'-phosphate + H2O <=> Guanosine + Orthophosphate (R02148, EC 3.1.3.6). Catalysed by 5'/3'-nucleotidase: L2B795_00222.

Modules complete in this genome
* Deoxyribonucleotide biosynthesis, ADP/GDP/CDP/UDP => dATP/dGTP/dCTP/dUTP (M00053)
